ectocyc (bioasp/meneco): ubiquinol-9 biosynthesis (prokaryotic)
Organism: an organism or community that the file does not name
3 reactions.
The model file names no subsystems; reactions are grouped by the subsystem or pathway that their identifiers have in BiGG, VMH, KEGG or MetaCyc, so a group may be only a fragment of its pathway.

1. RXN-9243
   6-methoxy-3-methyl-2-all-trans-nonaprenyl-1,4-benzoquinol: C53H82O3 + oxygen: O2 + a reduced electron acceptor: -> 3-demethylubiquinol-9: C53H82O4 + H2O: H2O + an oxidized electron acceptor:  (CCO-CYTOSOL)

2. RXN-9241
   2 H+: H + 2-methoxy-6-(all-trans-nonaprenyl)phenol: C52H80O2 + oxygen: O2 -> 2-methoxy-6-all trans-nonaprenyl-2-methoxy-1,4-benzoquinol: C52H80O3 + H2O: H2O  (CCO-CYTOSOL)

3. RXN-9242
   2-methoxy-6-all trans-nonaprenyl-2-methoxy-1,4-benzoquinol: C52H80O3 + S-adenosyl-L-methionine: C15H23N6O5S -> H+: H + 6-methoxy-3-methyl-2-all-trans-nonaprenyl-1,4-benzoquinol: C53H82O3 + S-adenosyl-L-homocysteine: C14H20N6O5S  (CCO-CYTOSOL)